Pathway: Biosynthesis of amino acids - Pradoshia sp. D12
KEGG pathway prd01230
Organism: Pradoshia sp. D12 (Prokaryotes > Bacteria > Bacilli > Pradoshia)
Projected from a reference pathway through KEGG orthologs, so not all of it need apply to this organism.
Class: Pathway map

Valine/isoleucine biosynthesis, pyruvate => valine / 2-oxobutanoate => isoleucine (module M00019, complete in this genome)
1) Pyruvate => (S)-2-Acetolactate. (S)-2-Acetolactate + CO2 <=> 2 Pyruvate (R00226, EC 2.2.1.6). Catalysed by acetolactate synthase I/II/III large subunit: F7984_09505, ilvB (F7984_14780); acetolactate synthase I/III small subunit: ilvN (F7984_14775).
2) (S)-2-Acetolactate <=> 3-Hydroxy-3-methyl-2-oxobutanoic acid (R05071, EC 1.1.1.86). Catalysed by ketol-acid reductoisomerase: ilvC (F7984_14770).
3) 3-Hydroxy-3-methyl-2-oxobutanoic acid => (R)-2,3-Dihydroxy-3-methylbutanoate. (R)-2,3-Dihydroxy-3-methylbutanoate + NADP+ <=> 3-Hydroxy-3-methyl-2-oxobutanoic acid + NADPH + H+ (R04440, EC 1.1.1.86). Catalysed by ketol-acid reductoisomerase: ilvC.
- Alternative to steps 2-3: (S)-2-Acetolactate => (R)-2,3-Dihydroxy-3-methylbutanoate. (R)-2,3-Dihydroxy-3-methylbutanoate + NADP+ <=> (S)-2-Acetolactate + NADPH + H+ (R04439, EC 1.1.1.86). Catalysed by ketol-acid reductoisomerase: ilvC.
4) (R)-2,3-Dihydroxy-3-methylbutanoate => 3-Methyl-2-oxobutanoic acid. (R)-2,3-Dihydroxy-3-methylbutanoate <=> 3-Methyl-2-oxobutanoic acid + H2O (R04441, EC 4.2.1.9). Catalysed by dihydroxy-acid dehydratase: ilvD (F7984_09475).
5) 3-Methyl-2-oxobutanoic acid <=> L-Valine. L-Valine + 2-Oxoglutarate <=> 3-Methyl-2-oxobutanoic acid + L-Glutamate (R01214, EC 2.6.1.42). Catalysed by branched-chain amino acid aminotransferase: F7984_09975.
6) New starting compound: 2-Oxobutanoate => (S)-2-Aceto-2-hydroxybutanoate. Pyruvate + 2-Oxobutanoate <=> (S)-2-Aceto-2-hydroxybutanoate + CO2 (R08648, EC 2.2.1.6). Catalysed by acetolactate synthase I/II/III large subunit: F7984_09505, ilvB; acetolactate synthase I/III small subunit: ilvN.
7) (S)-2-Aceto-2-hydroxybutanoate <=> (R)-3-Hydroxy-3-methyl-2-oxopentanoate (R05069, EC 1.1.1.86). Catalysed by ketol-acid reductoisomerase: ilvC.
8) (R)-3-Hydroxy-3-methyl-2-oxopentanoate => (R)-2,3-Dihydroxy-3-methylpentanoate. (R)-2,3-Dihydroxy-3-methylpentanoate + NADP+ <=> (R)-3-Hydroxy-3-methyl-2-oxopentanoate + NADPH + H+ (R05068, EC 1.1.1.86). Catalysed by ketol-acid reductoisomerase: ilvC.
9) (R)-2,3-Dihydroxy-3-methylpentanoate => (S)-3-Methyl-2-oxopentanoic acid. (R)-2,3-Dihydroxy-3-methylpentanoate <=> (S)-3-Methyl-2-oxopentanoic acid + H2O (R05070, EC 4.2.1.9). Catalysed by dihydroxy-acid dehydratase: ilvD.
10) (S)-3-Methyl-2-oxopentanoic acid <=> L-Isoleucine. L-Isoleucine + 2-Oxoglutarate <=> (S)-3-Methyl-2-oxopentanoic acid + L-Glutamate (R02199, EC 2.6.1.42). Catalysed by branched-chain amino acid aminotransferase: F7984_09975.

Lysine biosynthesis, acetyl-DAP pathway, aspartate => lysine (module M00525, complete in this genome)
1) L-Aspartate => 4-Phospho-L-aspartate. ATP + L-Aspartate <=> ADP + 4-Phospho-L-aspartate (R00480, EC 2.7.2.4). Catalysed by aspartate kinase: F7984_05590, dapG (F7984_07105).
2) 4-Phospho-L-aspartate => L-Aspartate 4-semialdehyde. L-Aspartate 4-semialdehyde + Orthophosphate + NADP+ <=> 4-Phospho-L-aspartate + NADPH + H+ (R02291, EC 1.2.1.11). Catalysed by aspartate-semialdehyde dehydrogenase: asd (F7984_07100).
3) L-Aspartate 4-semialdehyde => (2S,4S)-4-Hydroxy-2,3,4,5-tetrahydrodipicolinate. L-Aspartate 4-semialdehyde + Pyruvate <=> (2S,4S)-4-Hydroxy-2,3,4,5-tetrahydrodipicolinate + H2O (R10147, EC 4.3.3.7). Catalysed by 4-hydroxy-tetrahydrodipicolinate synthase: dapA (F7984_07110).
4) (2S,4S)-4-Hydroxy-2,3,4,5-tetrahydrodipicolinate => 2,3,4,5-Tetrahydrodipicolinate. 2,3,4,5-Tetrahydrodipicolinate + NAD+ + H2O <=> (2S,4S)-4-Hydroxy-2,3,4,5-tetrahydrodipicolinate + NADH + H+ (R04198, EC 1.17.1.8). Catalysed by 4-hydroxy-tetrahydrodipicolinate reductase: F7984_11400. Alternatively: 2,3,4,5-Tetrahydrodipicolinate + NADP+ + H2O <=> (2S,4S)-4-Hydroxy-2,3,4,5-tetrahydrodipicolinate + NADPH + H+ (R04199, EC 1.17.1.8). Catalysed by 4-hydroxy-tetrahydrodipicolinate reductase: F7984_11400.
5) 2,3,4,5-Tetrahydrodipicolinate => N-Acetyl-L-2-amino-6-oxopimelate. 2,3,4,5-Tetrahydrodipicolinate + Acetyl-CoA + H2O <=> N-Acetyl-L-2-amino-6-oxopimelate + CoA (R04364, EC 2.3.1.89). Catalysed by tetrahydrodipicolinate N-acetyltransferase: dapD (F7984_06025).
6) N-Acetyl-L-2-amino-6-oxopimelate => N6-Acetyl-LL-2,6-diaminoheptanedioate. N6-Acetyl-LL-2,6-diaminoheptanedioate + 2-Oxoglutarate <=> N-Acetyl-L-2-amino-6-oxopimelate + L-Glutamate (R04467, EC 2.6.1.-). Catalysed by aminotransferase: F7984_05950.
7) N6-Acetyl-LL-2,6-diaminoheptanedioate => LL-2,6-Diaminoheptanedioate. N6-Acetyl-LL-2,6-diaminoheptanedioate + H2O <=> Acetate + LL-2,6-Diaminoheptanedioate (R02733, EC 3.5.1.47). Catalysed by N-acetyldiaminopimelate deacetylase: F7984_06030.
8) LL-2,6-Diaminoheptanedioate <=> meso-2,6-Diaminoheptanedioate (R02735, EC 5.1.1.7). Catalysed by diaminopimelate epimerase: F7984_10780.
9) meso-2,6-Diaminoheptanedioate => L-Lysine. meso-2,6-Diaminoheptanedioate <=> L-Lysine + CO2 (R00451, EC 4.1.1.20). Catalysed by diaminopimelate decarboxylase: lysA (F7984_11805).

Methionine biosynthesis, aspartate => homoserine => methionine (module M00017, complete in this genome)
1) L-Aspartate => 4-Phospho-L-aspartate. Reaction R00480 (F7984_05590, dapG), as in step 1 of module M00525.
2) 4-Phospho-L-aspartate => L-Aspartate 4-semialdehyde. Reaction R02291 (asd), as in step 2 of module M00525.
3) L-Aspartate 4-semialdehyde => L-Homoserine. L-Homoserine + NAD+ <=> L-Aspartate 4-semialdehyde + NADH + H+ (R01773, EC 1.1.1.3). Catalysed by homoserine dehydrogenase: F7984_16395. Alternatively: L-Homoserine + NADP+ <=> L-Aspartate 4-semialdehyde + NADPH + H+ (R01775, EC 1.1.1.3). Catalysed by homoserine dehydrogenase: F7984_16395.
4) L-Homoserine => O-Succinyl-L-homoserine. Succinyl-CoA + L-Homoserine <=> CoA + O-Succinyl-L-homoserine (R01777, EC 2.3.1.46). Catalysed by homoserine O-succinyltransferase/O-acetyltransferase: metA (F7984_11130).
5) O-Succinyl-L-homoserine => L-Cystathionine. O-Succinyl-L-homoserine + L-Cysteine <=> L-Cystathionine + Succinate (R03260, EC 2.5.1.48). Catalysed by cystathionine gamma-synthase: F7984_12990.
6) From the product of step 3: L-Homoserine => O-Phospho-L-homoserine. ATP + L-Homoserine <=> ADP + O-Phospho-L-homoserine (R01771, EC 2.7.1.39). Catalysed by homoserine kinase: F7984_16385.
7) O-Phospho-L-homoserine => L-Cystathionine. Reaction R13363. No gene is listed for this step.
8) L-Cystathionine => L-Homocysteine. L-Cystathionine + H2O <=> L-Homocysteine + Ammonia + Pyruvate (R01286, EC 4.4.1.13). Catalysed by cysteine-S-conjugate beta-lyase: F7984_16190.
9) L-Homocysteine => L-Methionine. 5-Methyltetrahydrofolate + L-Homocysteine <=> Tetrahydrofolate + L-Methionine (R00946, EC 2.1.1.13). Catalysed by 5-methyltetrahydrofolate--homocysteine methyltransferase: metH (F7984_10755); methionine synthase / methylenetetrahydrofolate reductase (NADH): F7984_10760.

Histidine biosynthesis, PRPP => histidine (module M00026, complete in this genome)
1) 5-Phospho-alpha-D-ribose 1-diphosphate => 1-(5-Phospho-D-ribosyl)-ATP. 1-(5-Phospho-D-ribosyl)-ATP + Diphosphate <=> ATP + 5-Phospho-alpha-D-ribose 1-diphosphate (R01071, EC 2.4.2.17). Catalysed by ATP phosphoribosyltransferase: F7984_17115; ATP phosphoribosyltransferase regulatory subunit: F7984_17120.
2) 1-(5-Phospho-D-ribosyl)-ATP => Phosphoribosyl-AMP. 1-(5-Phospho-D-ribosyl)-ATP + H2O <=> Phosphoribosyl-AMP + Diphosphate (R04035, EC 3.6.1.31). Catalysed by phosphoribosyl-AMP cyclohydrolase / phosphoribosyl-ATP pyrophosphohydrolase: F7984_17085.
3) Phosphoribosyl-AMP => 5-(5-Phospho-D-ribosylaminoformimino)-1-(5-phosphoribosyl)-imidazole-4-carboxamide. Phosphoribosyl-AMP + H2O <=> 5-(5-Phospho-D-ribosylaminoformimino)-1-(5-phosphoribosyl)-imidazole-4-carboxamide (R04037, EC 3.5.4.19). Catalysed by phosphoribosyl-AMP cyclohydrolase / phosphoribosyl-ATP pyrophosphohydrolase: F7984_17085.
4) 5-(5-Phospho-D-ribosylaminoformimino)-1-(5-phosphoribosyl)-imidazole-4-carboxamide <=> N-(5'-Phospho-D-1'-ribulosylformimino)-5-amino-1-(5''-phospho-D-ribosyl)-4-imidazolecarboxamide (R04640, EC 5.3.1.16). Catalysed by phosphoribosylformimino-5-aminoimidazole carboxamide ribotide isomerase: hisA (F7984_17095).
5) N-(5'-Phospho-D-1'-ribulosylformimino)-5-amino-1-(5''-phospho-D-ribosyl)-4-imidazolecarboxamide => D-erythro-1-(Imidazol-4-yl)glycerol 3-phosphate. N-(5'-Phospho-D-1'-ribulosylformimino)-5-amino-1-(5''-phospho-D-ribosyl)-4-imidazolecarboxamide + L-Glutamine <=> D-erythro-1-(Imidazol-4-yl)glycerol 3-phosphate + 1-(5'-Phosphoribosyl)-5-amino-4-imidazolecarboxamide + L-Glutamate (R04558, EC 4.3.2.10). Catalysed by imidazole glycerol-phosphate synthase subunit HisF: hisF (F7984_17090); imidazole glycerol-phosphate synthase subunit HisH: hisH (F7984_17100).
6) D-erythro-1-(Imidazol-4-yl)glycerol 3-phosphate => 3-(Imidazol-4-yl)-2-oxopropyl phosphate. D-erythro-1-(Imidazol-4-yl)glycerol 3-phosphate <=> 3-(Imidazol-4-yl)-2-oxopropyl phosphate + H2O (R03457, EC 4.2.1.19). Catalysed by imidazoleglycerol-phosphate dehydratase: hisB (F7984_17105).
7) 3-(Imidazol-4-yl)-2-oxopropyl phosphate => L-Histidinol phosphate. L-Histidinol phosphate + 2-Oxoglutarate <=> 3-(Imidazol-4-yl)-2-oxopropyl phosphate + L-Glutamate (R03243, EC 2.6.1.9). Catalysed by histidinol-phosphate aminotransferase: F7984_11470.
8) L-Histidinol phosphate => L-Histidinol. L-Histidinol phosphate + H2O <=> L-Histidinol + Orthophosphate (R03013, EC 3.1.3.15). Catalysed by histidinol-phosphatase (PHP family): hisJ (F7984_15345).
9) L-Histidinol => L-Histidinal. L-Histidinol + NAD+ <=> L-Histidinal + NADH + H+ (R03012, EC 1.1.1.23). Catalysed by histidinol dehydrogenase: hisD (F7984_17110).
10) L-Histidinal => L-Histidine. L-Histidinal + H2O + NAD+ <=> L-Histidine + NADH + H+ (R01163, EC 1.1.1.23). Catalysed by histidinol dehydrogenase: hisD.

Shikimate pathway, phosphoenolpyruvate + erythrose-4P => chorismate (module M00022, complete in this genome)
1) Phosphoenolpyruvate + D-Erythrose 4-phosphate => 2-Dehydro-3-deoxy-D-arabino-heptonate 7-phosphate. Phosphoenolpyruvate + D-Erythrose 4-phosphate + H2O <=> 2-Dehydro-3-deoxy-D-arabino-heptonate 7-phosphate + Orthophosphate (R01826, EC 2.5.1.54). Catalysed by 3-deoxy-7-phosphoheptulonate synthase / chorismate mutase: aroF (F7984_15420).
2) 2-Dehydro-3-deoxy-D-arabino-heptonate 7-phosphate => 3-Dehydroquinate. 2-Dehydro-3-deoxy-D-arabino-heptonate 7-phosphate <=> 3-Dehydroquinate + Orthophosphate (R03083, EC 4.2.3.4). Catalysed by 3-dehydroquinate synthase: F7984_11480.
3) 3-Dehydroquinate => 3-Dehydroshikimate. 3-Dehydroquinate <=> 3-Dehydroshikimate + H2O (R03084, EC 4.2.1.10). Catalysed by 3-dehydroquinate dehydratase II: aroQ (F7984_13330).
4) 3-Dehydroshikimate => Shikimate. Shikimate + NADP+ <=> 3-Dehydroshikimate + NADPH + H+ (R02413, EC 1.1.1.25). Catalysed by shikimate dehydrogenase: aroE (F7984_13995).
5) Shikimate => Shikimate 3-phosphate. ATP + Shikimate <=> ADP + Shikimate 3-phosphate (R02412, EC 2.7.1.71). Catalysed by shikimate kinase: F7984_13480.
6) Shikimate 3-phosphate => 5-O-(1-Carboxyvinyl)-3-phosphoshikimate. Phosphoenolpyruvate + Shikimate 3-phosphate <=> Orthophosphate + 5-O-(1-Carboxyvinyl)-3-phosphoshikimate (R03460, EC 2.5.1.19). Catalysed by 3-phosphoshikimate 1-carboxyvinyltransferase: aroA (F7984_11460).
7) 5-O-(1-Carboxyvinyl)-3-phosphoshikimate => Chorismate. 5-O-(1-Carboxyvinyl)-3-phosphoshikimate <=> Chorismate + Orthophosphate (R01714, EC 4.2.3.5). Catalysed by chorismate synthase: aroC (F7984_11485).

Glycolysis, core module involving three-carbon compounds (module M00002, complete in this genome)
1) Glycerone phosphate <=> D-Glyceraldehyde 3-phosphate. D-Glyceraldehyde 3-phosphate <=> Glycerone phosphate (R01015, EC 5.3.1.1). Catalysed by triosephosphate isomerase (TIM): F7984_17000.
2) D-Glyceraldehyde 3-phosphate <=> 3-Phospho-D-glyceroyl phosphate. D-Glyceraldehyde 3-phosphate + Orthophosphate + NAD+ <=> 3-Phospho-D-glyceroyl phosphate + NADH + H+ (R01061, EC 1.2.1.12, 1.2.1.59). Catalysed by glyceraldehyde 3-phosphate dehydrogenase (phosphorylating): gap (F7984_17010); glyceraldehyde-3-phosphate dehydrogenase (NAD(P)+) (phosphorylating): F7984_15105. Alternatively: D-Glyceraldehyde 3-phosphate + Orthophosphate + NADP+ <=> 3-Phospho-D-glyceroyl phosphate + NADPH + H+ (R01063, EC 1.2.1.59). Catalysed by glyceraldehyde-3-phosphate dehydrogenase (NAD(P)+) (phosphorylating): F7984_15105.
3) 3-Phospho-D-glyceroyl phosphate <=> 3-Phospho-D-glycerate. ATP + 3-Phospho-D-glycerate <=> ADP + 3-Phospho-D-glyceroyl phosphate (R01512, EC 2.7.2.3). Catalysed by phosphoglycerate kinase: pgk (F7984_17005).
4) 3-Phospho-D-glycerate <=> 2-Phospho-D-glycerate. 2-Phospho-D-glycerate <=> 3-Phospho-D-glycerate (R01518, EC 5.4.2.11, 5.4.2.12). Catalysed by 2,3-bisphosphoglycerate-dependent phosphoglycerate mutase: F7984_08030; 2,3-bisphosphoglycerate-independent phosphoglycerate mutase: F7984_16995.
5) 2-Phospho-D-glycerate <=> Phosphoenolpyruvate. 2-Phospho-D-glycerate <=> Phosphoenolpyruvate + H2O (R00658, EC 4.2.1.11). Catalysed by enolase 1/2/3: F7984_16990.
6) Phosphoenolpyruvate => Pyruvate. ATP + Pyruvate <=> ADP + Phosphoenolpyruvate (R00200, EC 2.7.1.40). Catalysed by pyruvate kinase: pyk (F7984_15170).

Tryptophan biosynthesis, chorismate => tryptophan (module M00023, complete in this genome)
1) Chorismate => Anthranilate. Chorismate + Ammonia <=> Anthranilate + Pyruvate + H2O (R00985, EC 4.1.3.27). Catalysed by anthranilate synthase component I: F7984_10660; anthranilate synthase component II: F7984_10655. Alternatively: Chorismate + L-Glutamine <=> Anthranilate + Pyruvate + L-Glutamate (R00986, EC 4.1.3.27). Catalysed by anthranilate synthase component I: F7984_10660; anthranilate synthase component II: F7984_10655.
2) Anthranilate => N-(5-Phospho-D-ribosyl)anthranilate. N-(5-Phospho-D-ribosyl)anthranilate + Diphosphate <=> Anthranilate + 5-Phospho-alpha-D-ribose 1-diphosphate (R01073, EC 2.4.2.18). Catalysed by anthranilate phosphoribosyltransferase: trpD (F7984_10650).
3) N-(5-Phospho-D-ribosyl)anthranilate <=> 1-(2-Carboxyphenylamino)-1-deoxy-D-ribulose 5-phosphate (R03509, EC 5.3.1.24). Catalysed by phosphoribosylanthranilate isomerase: F7984_10640.
4) 1-(2-Carboxyphenylamino)-1-deoxy-D-ribulose 5-phosphate => Indoleglycerol phosphate. 1-(2-Carboxyphenylamino)-1-deoxy-D-ribulose 5-phosphate <=> Indoleglycerol phosphate + CO2 + H2O (R03508, EC 4.1.1.48). Catalysed by indole-3-glycerol phosphate synthase: trpC (F7984_10645).
5) Indoleglycerol phosphate => L-Tryptophan. L-Serine + Indoleglycerol phosphate <=> L-Tryptophan + D-Glyceraldehyde 3-phosphate + H2O (R02722, EC 4.2.1.20). Catalysed by tryptophan synthase alpha chain: F7984_10630; tryptophan synthase beta chain: trpB (F7984_10635).

Ornithine biosynthesis, glutamate => ornithine (module M00028, complete in this genome)
1) L-Glutamate => N-Acetyl-L-glutamate. Acetyl-CoA + L-Glutamate <=> CoA + N-Acetyl-L-glutamate (R00259, EC 2.3.1.1). Catalysed by glutamate N-acetyltransferase / amino-acid N-acetyltransferase: argJ (F7984_04810).
2) N-Acetyl-L-glutamate => N-Acetyl-L-glutamate 5-phosphate. ATP + N-Acetyl-L-glutamate <=> ADP + N-Acetyl-L-glutamate 5-phosphate (R02649, EC 2.7.2.8). Catalysed by acetylglutamate kinase: argB (F7984_04815).
3) N-Acetyl-L-glutamate 5-phosphate => N-Acetyl-L-glutamate 5-semialdehyde. N-Acetyl-L-glutamate 5-semialdehyde + Orthophosphate + NADP+ <=> N-Acetyl-L-glutamate 5-phosphate + NADPH + H+ (R03443, EC 1.2.1.38). Catalysed by N-acetyl-gamma-glutamyl-phosphate reductase: F7984_04805.
4) N-Acetyl-L-glutamate 5-semialdehyde => N-Acetylornithine. N-Acetylornithine + 2-Oxoglutarate <=> N-Acetyl-L-glutamate 5-semialdehyde + L-Glutamate (R02283, EC 2.6.1.11). Catalysed by acetylornithine/N-succinyldiaminopimelate aminotransferase: F7984_04820.
5) N-Acetylornithine => L-Ornithine. N-Acetylornithine + L-Glutamate <=> L-Ornithine + N-Acetyl-L-glutamate (R02282, EC 2.3.1.35). Catalysed by glutamate N-acetyltransferase / amino-acid N-acetyltransferase: argJ.

Pentose phosphate pathway, non-oxidative phase, fructose-6P => ribose-5P (module M00007, complete in this genome)
1) D-Fructose 6-phosphate + D-Glyceraldehyde 3-phosphate <=> D-Erythrose 4-phosphate + D-Xylulose 5-phosphate (R01067, EC 2.2.1.1). Catalysed by transketolase: tkt (F7984_08800).
2) D-Erythrose 4-phosphate + D-Fructose 6-phosphate <=> Sedoheptulose 7-phosphate + D-Glyceraldehyde 3-phosphate. Sedoheptulose 7-phosphate + D-Glyceraldehyde 3-phosphate <=> D-Erythrose 4-phosphate + D-Fructose 6-phosphate (R08575, EC 2.2.1.2). Catalysed by transaldolase: fsa (F7984_18140).
3) Sedoheptulose 7-phosphate + D-Glyceraldehyde 3-phosphate <=> D-Ribose 5-phosphate + D-Xylulose 5-phosphate (R01641, EC 2.2.1.1). Catalysed by transketolase: tkt.
4) D-Xylulose 5-phosphate <=> D-Ribulose 5-phosphate. D-Ribulose 5-phosphate <=> D-Xylulose 5-phosphate (R01529, EC 5.1.3.1). Catalysed by ribulose-phosphate 3-epimerase: F7984_06590.
5) D-Ribulose 5-phosphate <=> D-Ribose 5-phosphate. D-Ribose 5-phosphate <=> D-Ribulose 5-phosphate (R01056, EC 5.3.1.6). Catalysed by ribose 5-phosphate isomerase B: rpiB (F7984_18075).

Serine biosynthesis, glycerate-3P => serine (module M00020, complete in this genome)
1) 3-Phospho-D-glycerate <=> 3-Phosphonooxypyruvate. 3-Phospho-D-glycerate + NAD+ <=> 3-Phosphonooxypyruvate + NADH + H+ (R01513, EC 1.1.1.95). Catalysed by D-3-phosphoglycerate dehydrogenase / 2-oxoglutarate reductase: F7984_11660.
2) 3-Phosphonooxypyruvate <=> O-Phospho-L-serine. O-Phospho-L-serine + 2-Oxoglutarate <=> 3-Phosphonooxypyruvate + L-Glutamate (R04173, EC 2.6.1.52). Catalysed by phosphoserine aminotransferase: serC (F7984_04125).
3) O-Phospho-L-serine => L-Serine. O-Phospho-L-serine + H2O <=> L-Serine + Orthophosphate (R00582, EC 3.1.3.3). Catalysed by phosphoserine phosphatase: F7984_05595.

Citrate cycle, first carbon oxidation, oxaloacetate => 2-oxoglutarate (module M00010, complete in this genome)
1) Oxaloacetate + Acetyl-CoA => Citrate. Citrate + CoA <=> Acetyl-CoA + H2O + Oxaloacetate (R00351, EC 2.3.3.1, 2.3.3.5). Catalysed by citrate synthase: citZ (F7984_15150).
2) Citrate => Isocitrate. Citrate <=> cis-Aconitate + H2O (R01325, EC 4.2.1.3). Catalysed by aconitate hydratase: acnA (F7984_08940). Then: Isocitrate <=> cis-Aconitate + H2O (R01900, EC 4.2.1.3). Catalysed by aconitate hydratase: acnA. Alternatively: Citrate <=> Isocitrate (R01324, EC 4.2.1.3). Catalysed by aconitate hydratase: acnA.
3) Isocitrate => 2-Oxoglutarate. Isocitrate + NADP+ <=> Oxalosuccinate + NADPH + H+ (R01899, EC 1.1.1.42). Catalysed by isocitrate dehydrogenase: F7984_15145. Then: Oxalosuccinate <=> 2-Oxoglutarate + CO2 (R00268, EC 1.1.1.42). Catalysed by isocitrate dehydrogenase: F7984_15145. Alternatively: Isocitrate + NADP+ <=> 2-Oxoglutarate + CO2 + NADPH + H+ (R00267, EC 1.1.1.42). Catalysed by isocitrate dehydrogenase: F7984_15145.

Arginine biosynthesis, ornithine => arginine (module M00844, complete in this genome)
1) Carbamoyl phosphate + L-Ornithine => L-Citrulline. Carbamoyl phosphate + L-Ornithine <=> Orthophosphate + L-Citrulline (R01398, EC 2.1.3.3). Catalysed by ornithine carbamoyltransferase: argF (F7984_04825), argF (F7984_16575).
2) L-Citrulline + L-Aspartate => N-(L-Arginino)succinate. ATP + L-Citrulline + L-Aspartate <=> AMP + Diphosphate + N-(L-Arginino)succinate (R01954, EC 6.3.4.5). Catalysed by argininosuccinate synthase: F7984_15260.
3) N-(L-Arginino)succinate => L-Arginine + Fumarate. N-(L-Arginino)succinate <=> Fumarate + L-Arginine (R01086, EC 4.3.2.1). Catalysed by argininosuccinate lyase: argH (F7984_15255).

Cysteine biosynthesis, serine => cysteine (module M00021, complete in this genome)
1) L-Serine => O-Acetyl-L-serine. L-Serine + Acetyl-CoA <=> O-Acetyl-L-serine + CoA (R00586, EC 2.3.1.30). Catalysed by serine O-acetyltransferase: cysE (F7984_00530).
2) O-Acetyl-L-serine + Hydrogen sulfide => L-Cysteine. O-Acetyl-L-serine + Hydrogen sulfide <=> L-Cysteine + Acetate (R00897, EC 2.5.1.47). Catalysed by cysteine synthase: cysK (F7984_00390).

Lysine biosynthesis, succinyl-DAP pathway, aspartate => lysine (module M00016, partly present)
1) L-Aspartate => 4-Phospho-L-aspartate. Reaction R00480 (F7984_05590, dapG), as in step 1 of module M00525.
2) 4-Phospho-L-aspartate => L-Aspartate 4-semialdehyde. Reaction R02291 (asd), as in step 2 of module M00525.
3) L-Aspartate 4-semialdehyde => (2S,4S)-4-Hydroxy-2,3,4,5-tetrahydrodipicolinate. Reaction R10147 (dapA), as in step 3 of module M00525.
4) (2S,4S)-4-Hydroxy-2,3,4,5-tetrahydrodipicolinate => 2,3,4,5-Tetrahydrodipicolinate. Reaction R04198 (F7984_11400), as in step 4 of module M00525. Alternatively: Reaction R04199 (F7984_11400), as in step 4 of module M00525.
5) 2,3,4,5-Tetrahydrodipicolinate => N-Succinyl-2-L-amino-6-oxoheptanedioate. Reaction R04365. No gene is listed for this step.
6) N-Succinyl-2-L-amino-6-oxoheptanedioate => N-Succinyl-LL-2,6-diaminoheptanedioate. N-Succinyl-LL-2,6-diaminoheptanedioate + 2-Oxoglutarate <=> N-Succinyl-2-L-amino-6-oxoheptanedioate + L-Glutamate (R04475, EC 2.6.1.17). Catalysed by acetylornithine/N-succinyldiaminopimelate aminotransferase: F7984_04820.
7) N-Succinyl-LL-2,6-diaminoheptanedioate => LL-2,6-Diaminoheptanedioate. N-Succinyl-LL-2,6-diaminoheptanedioate + H2O <=> Succinate + LL-2,6-Diaminoheptanedioate (R02734, EC 3.5.1.18). Catalysed by succinyl-diaminopimelate desuccinylase: pepV (F7984_15545).
8) LL-2,6-Diaminoheptanedioate => meso-2,6-Diaminoheptanedioate. Reaction R02735 (F7984_10780), as in step 8 of module M00525.
9) meso-2,6-Diaminoheptanedioate => L-Lysine. Reaction R00451 (lysA), as in step 9 of module M00525.

Cysteine biosynthesis, methionine => cysteine (module M00609, partly present)
1) L-Methionine => S-Adenosyl-L-methionine. Orthophosphate + Diphosphate + S-Adenosyl-L-methionine <=> ATP + L-Methionine + H2O (R00177, EC 2.5.1.6). Catalysed by S-adenosylmethionine synthetase: F7984_15655.
2) S-Adenosyl-L-methionine <=> S-Adenosyl-L-homocysteine (R10404, EC 2.1.1.-). Catalysed by putative AdoMet-dependent methyltransferase: F7984_11920.
3) S-Adenosyl-L-homocysteine => S-Ribosyl-L-homocysteine. S-Adenosyl-L-homocysteine + H2O <=> S-Ribosyl-L-homocysteine + Adenine (R00194, EC 3.2.2.9). Catalysed by adenosylhomocysteine nucleosidase: mtnN (F7984_14055).
4) S-Ribosyl-L-homocysteine => L-Homocysteine. S-Ribosyl-L-homocysteine <=> (S)-4,5-Dihydroxypentane-2,3-dione + L-Homocysteine (R01291, EC 4.4.1.21). Catalysed by S-ribosylhomocysteine lyase: F7984_15705.
5) L-Homocysteine => L-Cystathionine. Reaction R10305. No gene is listed for this step.
6) L-Cystathionine => L-Cysteine. Reaction R01001. No gene is listed for this step.

Phenylalanine biosynthesis, chorismate => phenylpyruvate => phenylalanine (module M00024, partly present)
1) Chorismate <=> Prephenate (R01715, EC 5.4.99.5). Catalysed by chorismate mutase: aroH (F7984_11475); chorismate mutase: F7984_14325; 3-deoxy-7-phosphoheptulonate synthase / chorismate mutase: aroF.
2) Prephenate => Phenylpyruvate. Prephenate <=> Phenylpyruvate + H2O + CO2 (R01373, EC 4.2.1.51). Catalysed by prephenate dehydratase: pheA (F7984_14320).
3) Phenylpyruvate => L-Phenylalanine. L-Phenylalanine + 2-Oxoglutarate <=> Phenylpyruvate + L-Glutamate (R00694, EC 2.6.1.1, 2.6.1.9). Catalysed by aspartate aminotransferase: F7984_11340; histidinol-phosphate aminotransferase: F7984_11470.

Tyrosine biosynthesis, chorismate => HPP => tyrosine (module M00025, partly present)
1) Chorismate => Prephenate. Reaction R01715 (aroH, F7984_14325, aroF), as in step 1 of module M00024.
2) Prephenate => 3-(4-Hydroxyphenyl)pyruvate. Prephenate + NAD+ <=> 3-(4-Hydroxyphenyl)pyruvate + CO2 + NADH + H+ (R01728, EC 1.3.1.12). Catalysed by prephenate dehydrogenase: F7984_11465.
3) 3-(4-Hydroxyphenyl)pyruvate => L-Tyrosine. L-Tyrosine + 2-Oxoglutarate <=> 3-(4-Hydroxyphenyl)pyruvate + L-Glutamate (R00734, EC 2.6.1.1, 2.6.1.9). Catalysed by aspartate aminotransferase: F7984_11340; histidinol-phosphate aminotransferase: F7984_11470.

Isoleucine biosynthesis, pyruvate => 2-oxobutanoate (module M00535, partly present)
1) Pyruvate => (R)-2-Methylmalate. Reaction R07399. No gene is listed for this step.
2) (R)-2-Methylmalate => 2-Methylmaleate. (R)-2-Methylmalate <=> 2-Methylmaleate + H2O (R03896, EC 4.2.1.35). Catalysed by 3-isopropylmalate/(R)-2-methylmalate dehydratase large subunit: leuC (F7984_14755); 3-isopropylmalate/(R)-2-methylmalate dehydratase small subunit: leuD (F7984_14750).
3) 2-Methylmaleate => D-erythro-3-Methylmalate. 2-Methylmaleate + H2O <=> D-erythro-3-Methylmalate (R03898, EC 4.2.1.35). Catalysed by 3-isopropylmalate/(R)-2-methylmalate dehydratase large subunit: leuC; 3-isopropylmalate/(R)-2-methylmalate dehydratase small subunit: leuD.
4) D-erythro-3-Methylmalate => 2-Oxobutanoate. 2-Oxobutanoate + CO2 + NADH + H+ <=> D-erythro-3-Methylmalate + NAD+ (R00994, EC 1.1.1.85). Catalysed by 3-isopropylmalate dehydrogenase: leuB (F7984_14760).

Formaldehyde assimilation, ribulose monophosphate pathway (module M00345, partly present)
1) D-Ribulose 5-phosphate + Formaldehyde <=> D-arabino-Hex-3-ulose 6-phosphate. Reaction R05338. No gene is listed for this step.
2) D-arabino-Hex-3-ulose 6-phosphate <=> D-Fructose 6-phosphate. Reaction R05339. No gene is listed for this step.
3) D-Fructose 6-phosphate <=> D-Fructose 1,6-bisphosphate. ATP + D-Fructose 6-phosphate <=> ADP + D-Fructose 1,6-bisphosphate (R00756, EC 2.7.1.11). Catalysed by 6-phosphofructokinase 1: pfkA (F7984_15175).
4) D-Fructose 1,6-bisphosphate <=> D-Glyceraldehyde 3-phosphate. D-Fructose 1,6-bisphosphate <=> Glycerone phosphate + D-Glyceraldehyde 3-phosphate (R01068, EC 4.1.2.13). Catalysed by fructose-bisphosphate aldolase, class II: F7984_18145.

Further reactions
- L-Threonine => 2-Oxobutanoate. L-Threonine <=> 2-Oxobutanoate + Ammonia (R00996, EC 4.3.1.19). Catalysed by threonine dehydratase: ilvA (F7984_10950).
- O-Phospho-L-homoserine => L-Threonine. O-Phospho-L-homoserine + H2O <=> L-Threonine + Orthophosphate (R01466, EC 4.2.3.1). Catalysed by threonine synthase: F7984_09755, F7984_16390.
- (S)-1-Pyrroline-5-carboxylate => L-Proline. L-Proline + NADP+ <=> (S)-1-Pyrroline-5-carboxylate + NADPH + H+ (R01251, EC 1.5.1.2). Catalysed by pyrroline-5-carboxylate reductase: proC (F7984_09745), proC (F7984_12770).
- L-Arogenate => L-Phenylalanine. L-Arogenate <=> L-Phenylalanine + H2O + CO2 (R00691, EC 4.2.1.51). Catalysed by prephenate dehydratase: pheA.
- D-Ribose 5-phosphate => 5-Phospho-alpha-D-ribose 1-diphosphate. ATP + D-Ribose 5-phosphate <=> AMP + 5-Phospho-alpha-D-ribose 1-diphosphate (R01049, EC 2.7.6.1). Catalysed by ribose-phosphate pyrophosphokinase: F7984_00270.
- Pyruvate => Oxaloacetate. ATP + Pyruvate + HCO3- <=> ADP + Orthophosphate + Oxaloacetate (R00344, EC 6.4.1.1). Catalysed by pyruvate carboxylase: pyc (F7984_06170).
- 3-Methyl-2-oxobutanoic acid => alpha-Isopropylmalate. alpha-Isopropylmalate + CoA <=> Acetyl-CoA + 3-Methyl-2-oxobutanoic acid + H2O (R01213, EC 2.3.3.13). Catalysed by 2-isopropylmalate synthase: F7984_14765.
- alpha-Isopropylmalate => (2R,3S)-3-Isopropylmalate. (2R,3S)-3-Isopropylmalate <=> alpha-Isopropylmalate (R10170, EC 4.2.1.33). Catalysed by 3-isopropylmalate/(R)-2-methylmalate dehydratase large subunit: leuC; 3-isopropylmalate/(R)-2-methylmalate dehydratase small subunit: leuD.
- (2R,3S)-3-Isopropylmalate => 4-Methyl-2-oxopentanoate. (2R,3S)-3-Isopropylmalate + NAD+ <=> 4-Methyl-2-oxopentanoate + CO2 + NADH + H+ (R10052, EC 1.1.1.85). Catalysed by 3-isopropylmalate dehydrogenase: leuB.
- L-Aspartate <=> Oxaloacetate. L-Aspartate + 2-Oxoglutarate <=> Oxaloacetate + L-Glutamate (R00355, EC 2.6.1.1). Catalysed by aspartate aminotransferase: F7984_11340.
- L-Aspartate => L-Alanine. L-Aspartate <=> L-Alanine + CO2 (R00397, EC 4.1.1.12). Catalysed by aspartate 4-decarboxylase: aspD (F7984_03280).
- L-Aspartate => L-Asparagine. ATP + L-Aspartate + L-Glutamine + H2O <=> AMP + Diphosphate + L-Asparagine + L-Glutamate (R00578, EC 6.3.5.4). Catalysed by asparagine synthase (glutamine-hydrolysing): asnB (F7984_04585), asnB (F7984_15650).
- L-Glutamate => L-Glutamine. ATP + L-Glutamate + Ammonia <=> ADP + Orthophosphate + L-Glutamine (R00253, EC 6.3.1.2). Catalysed by glutamine synthetase: glnA (F7984_08315).
- L-Glutamine => L-Glutamate. 2 L-Glutamate + NADP+ <=> L-Glutamine + 2-Oxoglutarate + NADPH + H+ (R00114, EC 1.4.1.13). Catalysed by glutamate synthase (NADPH) large chain: F7984_03090.
- Glycine <=> L-Serine. 5,10-Methylenetetrahydrofolate + Glycine + H2O <=> Tetrahydrofolate + L-Serine (R00945, EC 2.1.2.1). Catalysed by glycine hydroxymethyltransferase: F7984_18065.
- L-Serine => Pyruvate. L-Serine <=> Pyruvate + Ammonia (R00220, EC 4.3.1.17, 4.3.1.19). Catalysed by L-serine dehydratase: sdaAB (F7984_05260), sdaAA (F7984_05265), sdaAB (F7984_06620), sdaAA (F7984_10695), sdaAB (F7984_10700); threonine dehydratase: ilvA.
- (S)-1-Pyrroline-5-carboxylate => L-Proline. L-Proline + NAD+ <=> (S)-1-Pyrroline-5-carboxylate + NADH + H+ (R01248, EC 1.5.1.2). Catalysed by pyrroline-5-carboxylate reductase: proC.
- O-Phospho-L-serine => L-Cysteine. O-Phospho-L-serine + Hydrogen sulfide <=> L-Cysteine + Orthophosphate (R07274, EC 2.5.1.47). Catalysed by cysteine synthase: cysK.
- L-Histidinol => L-Histidine. L-Histidinol + 2 NAD+ + H2O <=> L-Histidine + 2 NADH + 2 H+ (R01158, EC 1.1.1.23). Catalysed by histidinol dehydrogenase: hisD.
- L-Leucine <=> 4-Methyl-2-oxopentanoate. L-Leucine + 2-Oxoglutarate <=> 4-Methyl-2-oxopentanoate + L-Glutamate (R01090, EC 2.6.1.42). Catalysed by branched-chain amino acid aminotransferase: F7984_09975.

Modules complete in this genome
- Valine/isoleucine biosynthesis, pyruvate => valine / 2-oxobutanoate => isoleucine (M00019)
- Serine biosynthesis, glycerate-3P => serine (M00020)
- Cysteine biosynthesis, serine => cysteine (M00021)
- Shikimate pathway, phosphoenolpyruvate + erythrose-4P => chorismate (M00022)
- Tryptophan biosynthesis, chorismate => tryptophan (M00023)
- Histidine biosynthesis, PRPP => histidine (M00026)
- Ornithine biosynthesis, glutamate => ornithine (M00028)
- Citrate cycle, first carbon oxidation, oxaloacetate => 2-oxoglutarate (M00010)
- Glycolysis, core module involving three-carbon compounds (M00002)
- PRPP biosynthesis, ribose-5P => PRPP (M00005)
- Lysine biosynthesis, acetyl-DAP pathway, aspartate => lysine (M00525)
- Pentose phosphate pathway, non-oxidative phase, fructose-6P => ribose-5P (M00007)
- Methionine biosynthesis, aspartate => homoserine => methionine (M00017)
- Threonine biosynthesis, aspartate => homoserine => threonine (M00018)
- Isoleucine biosynthesis, threonine => 2-oxobutanoate => isoleucine (M00570)
- Leucine biosynthesis, 2-oxoisovalerate => 2-oxoisocaproate (M00432)
- Arginine biosynthesis, ornithine => arginine (M00844)
